# Phosphatidylcholine Biosynthesis PC(22:2(13Z,16Z)/20:4(8Z,11Z,14Z,17Z)) (PW152047)

Organism: Bos taurus
Category: Metabolic
Propagated by homology from PW015742

## Description
Phosphatidylcholines (PC) are a class of phospholipids that incorporate a phosphocholine headgroup into a diacylglycerol backbone. They are the most abundant phospholipid in eukaryotic cell membranes and has both structural and signalling roles. In eukaryotes, there exist two phosphatidylcholine biosynthesis pathways: the Kennedy pathway and the methylation pathway. The Kennedy pathway begins with the direct phosphorylation of free choline into phosphocholine followed by conversion into CDP-choline and subsequently phosphatidylcholine. It is the major synthesis route in animals. The methylation pathway involves the 3 successive methylations of phosphatidylethanolamine to form phosphatidylcholine. The first reaction of the Kennedy pathway involves the cytosol-localized enzyme choline/ethanolamine kinase catalyzing the conversion of choline into phosphocholine. Second, choline-phosphate cytidylyltransferase, localized to the endoplasmic reticulum membrane, catalyzes the conversion of phosphocholine to CDP-choline. Last, choline/ethanolaminephosphotransferase catalyzes phosphatidylcholine biosynthesis from CDP-choline. It requires either magnesium or manganese ions as cofactors. A parallel Kennedy pathway forms phosphatidylethanolamine from ethanolamine - the only difference being a different enzyme, ethanolamine-phosphate cytidylyltransferase, catalyzing the second step. Phosphatidylethanolamine is also synthesized from phosphatidylserine in the mitochondrial membrane by phosphatidylserine decarboxylase. Phosphatidylethanolamine funnels into the methylation pathway in which phosphatidylethanolamine N-methyltransferase (PEMT) then catalyzes three sequential N-methylation steps to convert phosphatidylethanolamine to phosphatidylcholine. PEMT uses S-adenosyl-L-methionine as a methyl donor.

## Reactions among these elements
1. Ethanolamine + Adenosine triphosphate => O-Phosphoethanolamine + Adenosine diphosphate + Hydrogen Ion; enzyme: Choline/ethanolamine kinase
2. Cytidine triphosphate + O-Phosphoethanolamine => Pyrophosphate + CDP-ethanolamine; enzyme: Ethanolamine-phosphate cytidylyltransferase (PCYT2)
3. CDP-ethanolamine + DG(22:2(13Z,16Z)/20:4(8Z,11Z,14Z,17Z)/0:0) => Cytidine monophosphate + PE(22:2(13Z,16Z)/20:4(8Z,11Z,14Z,17Z)); enzyme: Choline/ethanolaminephosphotransferase
4. S-Adenosylmethionine + PE(22:2(13Z,16Z)/20:4(8Z,11Z,14Z,17Z)) => S-Adenosylhomocysteine + PE-NMe(22:2(13Z,16Z)/20:4(8Z,11Z,14Z,17Z)); enzyme: Phosphatidylethanolamine N-methyltransferase
5. PE-NMe(22:2(13Z,16Z)/20:4(8Z,11Z,14Z,17Z)) + S-Adenosylmethionine => PE-NMe2(22:2(13Z,16Z)/20:4(8Z,11Z,14Z,17Z)) + S-Adenosylhomocysteine; enzyme: Phosphatidylethanolamine N-methyltransferase
6. S-Adenosylmethionine + PE-NMe2(22:2(13Z,16Z)/20:4(8Z,11Z,14Z,17Z)) => S-Adenosylhomocysteine + PC(22:2(13Z,16Z)/20:4(8Z,11Z,14Z,17Z)); enzyme: Phosphatidylethanolamine N-methyltransferase
7. Choline + Adenosine triphosphate => Phosphorylcholine + Adenosine diphosphate; enzyme: Choline/ethanolamine kinase
8. Phosphorylcholine + Cytidine triphosphate + Hydrogen Ion => CDP-Choline + Pyrophosphate; enzyme: Choline-phosphate cytidylyltransferase (PCYT2)
9. CDP-Choline + DG(22:2(13Z,16Z)/20:4(8Z,11Z,14Z,17Z)/0:0) => Cytidine monophosphate + Hydrogen Ion + PC(22:2(13Z,16Z)/20:4(8Z,11Z,14Z,17Z)); enzyme: Choline/ethanolaminephosphotransferase
10. Phosphorylcholine => CDP-Choline; enzyme: Choline-phosphate cytidylyltransferase A (PCYT2)
11. PS(22:2(13Z,16Z)/20:4(8Z,11Z,14Z,17Z)) => PE(22:2(13Z,16Z)/20:4(8Z,11Z,14Z,17Z)) + Carbon dioxide; enzyme: Phosphatidylserine decarboxylase

## Proteins
Ethanolamine-phosphate cytidylyltransferase (PCYT2, Q5EA75); Phosphatidylethanolamine N-methyltransferase (PEMT, Q7YRH6); Choline-phosphate cytidylyltransferase; Choline/ethanolamine kinase; Choline/EthanolaminePhosphoTransferase

## Genes in the diagram
CHKA, CHPT1

## Metabolites
Adenosine diphosphate; Adenosine triphosphate; Carbon dioxide; CDP-Choline; CDP-ethanolamine; Choline; Cytidine monophosphate; Cytidine triphosphate; DG(22:2(13Z,16Z)/20:4(8Z,11Z,14Z,17Z)/0:0); Ethanolamine; Hydrogen Ion; O-Phosphoethanolamine; PC(22:2(13Z,16Z)/20:4(8Z,11Z,14Z,17Z)); PE(22:2(13Z,16Z)/20:4(8Z,11Z,14Z,17Z)); PE-NMe(22:2(13Z,16Z)/20:4(8Z,11Z,14Z,17Z)); PE-NMe2(22:2(13Z,16Z)/20:4(8Z,11Z,14Z,17Z)); Phosphorylcholine; PS(22:2(13Z,16Z)/20:4(8Z,11Z,14Z,17Z)); Pyrophosphate; S-Adenosylhomocysteine; S-Adenosylmethionine